Path2Models BMID000000141933: Nicotinate and nicotinamide metabolism
Organism: Escherichia coli O17:K52:H18 (strain UMN026 / ExPEC)
16 reactions and 16 genes.
The model assigns no subsystems; reactions are grouped by the KEGG pathway of their KEGG reaction, so a group may be only a fragment of its pathway. Arrows are two-way because the pipeline did not curate directions.

reaction | equation | compartment | EC | gene rule | PMID
glycerone phosphate:iminosuccinate alkyltransferase (cyclizing) | Iminoaspartate + glycerone phosphate <=> 2 H2O + quinolinate(2-) + phosphate | intracellular | 2.5.1.72 | ECUMN_0834 | -
Nicotinate-nucleotide:pyrophosphate phosphoribosyltransferase (carboxylating) | 2 H(+) + 5-phosphoribosyl diphosphate + quinolinate(2-) <=> diphosphate(3-) + CO(2) + nicotinate beta-D-ribonucleotide | intracellular | 2.4.2.19 | ECUMN_0106 | -
Deamino-NAD+ nucleotidohydrolase | H2O + deamido-NAD(2-) <=> 2 H(+) + AMP + nicotinate beta-D-ribonucleotide | intracellular | 3.6.1.22, 3.6.1.9 | ECUMN_4520 | -
Nicotinate D-ribonucleotide phosphohydrolase | nicotinate beta-D-ribonucleotide + H2O <=> beta-D-ribosylnicotinate + phosphate | intracellular | 3.1.3.5 | ECUMN_0519 or ECUMN_2630 or ECUMN_3068 or ECUMN_4997 | -
Nicotinate D-ribonucleoside:orthophosphate ribosyltransferase | H(+) + nicotinate + alpha-D-ribose 1-phosphate(2-) <=> beta-D-ribosylnicotinate + phosphate | intracellular | 2.4.2.1 | ECUMN_5008 | -
ATP:nicotinamide-nucleotide adenylyltransferase | H(+) + nicotinate beta-D-ribonucleotide + ATP <=> diphosphate(3-) + deamido-NAD(2-) | intracellular | 2.7.7.1, 2.7.7.18 | ECUMN_0733 | -
deamido-NAD+:ammonia ligase (AMP-forming) | H(+) + diphosphate(3-) + AMP + NAD(+) <=> NH4(+) + ATP + deamido-NAD(2-) | intracellular | 6.3.1.5, 6.3.5.1 | ECUMN_2029 | -
Deamido-NAD+:L-glutamine amido-ligase (AMP-forming) | H2O + ATP + deamido-NAD(2-) + L-glutamine zwitterion <=> H(+) + diphosphate(3-) + AMP + NAD(+) + L-glutamate | intracellular | 6.3.1.5, 6.3.5.1 | ECUMN_2029 | -
NAD+ phosphohydrolase | H2O + NAD(+) <=> 2 H(+) + AMP + beta-nicotinamide D-ribonucleotide | intracellular | 3.6.1.22, 3.6.1.9, 6.5.1.2 | ECUMN_4520 | -
ATP:nicotinamide-nucleotide adenylyltransferase | H(+) + ATP + beta-nicotinamide D-ribonucleotide <=> diphosphate(3-) + NAD(+) | intracellular | 2.7.7.1, 2.7.7.18 | ECUMN_0733 | -
ATP:NAD+ 2'-phosphotransferase | H(+) + NADP(+) + ADP <=> ATP + NAD(+) | intracellular | 2.7.1.23 | ECUMN_2939 or ECUMN_1890 or ECUMN_1891 or ECUMN_4493 | -
NADPH:NAD+ oxidoreductase | NADPH + NAD(+) <=> NADH(2-) + NADP(+) | intracellular | 1.6.1.1, 1.6.1.2 | ECUMN_4493 or ECUMN_1890 or ECUMN_1891 or ECUMN_2939 | -
Nicotinate D-ribonucleotide:diphosphate phosphoribosyltransferase | H(+) + nicotinate + 5-phosphoribosyl diphosphate <=> diphosphate(3-) + nicotinate beta-D-ribonucleotide | intracellular | 2.4.2.11 | ECUMN_1125 | -
Nicotinamide ribonucleotide phosphohydrolase | H2O + beta-nicotinamide D-ribonucleotide <=> beta-nicotinamide D-riboside + phosphate | intracellular | 3.1.3.5 | ECUMN_0519 or ECUMN_2630 or ECUMN_3068 or ECUMN_4997 | -
N-Ribosylnicotinamide:orthophosphate ribosyltransferase | H(+) + nicotinamide + alpha-D-ribose 1-phosphate(2-) <=> beta-nicotinamide D-riboside + phosphate | intracellular | 2.4.2.1 | ECUMN_5008 | -
Nicotinamide amidohydrolase | H2O + nicotinamide <=> NH4(+) + nicotinate | intracellular | 3.5.1.19 | ECUMN_2057 | -